AGORA2 Ruminococcus bromii L2 63: Phenylalanine metabolism
Organism: Ruminococcus bromii L2 63
12 reactions and 11 genes.

1. 3-deoxy-D-arabino-heptulosonate 7-phosphate synthetase, EC 4.1.2.15
   D-Erythrose 4-phosphate + H2O + Phosphoenolpyruvate -> 2-Dehydro-3-deoxy-D-arabino-heptonate 7-phosphate + phosphate  (cytosol)
   Genes: 657321.5.peg.1782

2. 3-dehydroquinate synthase, EC 4.2.3.4
   2-Dehydro-3-deoxy-D-arabino-heptonate 7-phosphate -> 3-Dehydroquinate + phosphate  (cytosol)
   Genes: 657321.5.peg.1784

3. 3-dehydroquinate dehydratase, irreversible, EC 4.2.1.10
   3-Dehydroquinate -> 3-Dehydroshikimate + H2O  (cytosol)
   Genes: 657321.5.peg.423

4. shikimate dehydrogenase, EC 1.1.1.25
   3-Dehydroshikimate + H+ + NADPH <-> NADP+ + Shikimate  (cytosol)
   Genes: 657321.5.peg.1780

5. shikimate kinase, EC 2.7.1.71
   ATP + Shikimate -> ADP + H+ + Shikimate 5-phosphate  (cytosol)
   Genes: 657321.5.1760_1.peg or 657321.5.1781_1.peg

6. 3-phosphoshikimate 1-carboxyvinyltransferase, EC 2.5.1.19
   Phosphoenolpyruvate + Shikimate 5-phosphate <-> 5-O-(1-Carboxyvinyl)-3-phosphoshikimate + phosphate  (cytosol)
   Genes: 657321.5.1785_6.peg

7. chorismate synthase, EC 4.2.3.5
   5-O-(1-Carboxyvinyl)-3-phosphoshikimate -> chorismate + phosphate  (cytosol)
   Genes: 657321.5.1786.peg

8. chorismate mutase, EC 5.4.99.5
   chorismate -> Prephenate  (cytosol)
   Genes: 657321.5.1787_10_13.peg

9. L-arogenate:2-oxoglutarate aminotransferase, EC 2.6.1.57
   L-Arogenate + Oxaloacetate <-> L-aspartate + Prephenate  (cytosol)
   Genes: 657321.5.520_20.peg

10. prephenate dehydratase, EC 4.2.1.51
   H+ + Prephenate -> CO2 + H2O + keto-phenylpyruvate  (cytosol)
   Genes: 657321.5.1787_10_13.peg

11. Phenylalanine Transaminase, EC 2.6.1.1, 2.6.1.42, 2.6.1.5, 2.6.1.57, 2.6.1.58, 2.6.1.9
   2-Oxoglutarate + L-phenylalanine <-> L-glutamate + keto-phenylpyruvate  (cytosol)
   Genes: 657321.5.520_20.peg

12. 4-hydroxy-2-oxopentanoate aldolase, EC 4.1.3.39
   4-Hydroxy-2-oxopentanoate -> Acetaldehyde + Pyruvate  (cytosol)
   Genes: 657321.5.peg.1388

Genes: 657321.5.1787_10_13.peg, 657321.5.1786.peg, 657321.5.peg.1782, 657321.5.peg.1784, 657321.5.peg.423, 657321.5.peg.1388, 657321.5.520_20.peg, 657321.5.1785_6.peg, 657321.5.peg.1780, 657321.5.1760_1.peg, 657321.5.1781_1.peg